Alanine and aspartate metabolism in Limosilactobacillus reuteri CF48-3A
Subsystem of Lactobacillus_reuteri_CF48_3A_ (opencobra/cobratoolbox), a genome-scale metabolic model of Limosilactobacillus reuteri CF48-3A. It holds 9 reactions and 12 genes.

1. alanine racemase, EC 5.1.1.1
   L-alanine <=> D-alanine  (cytosol)
   Genes: 525341.3.peg.1044

2. D-alanine--D-alanine ligase (EC 6.3.2.4)
   ATP + 2 D-alanine => H+ + phosphate + ADP + D-Alanyl-D-alanine  (cytosol)
   Genes: 525341.3.peg.1787

3. argininosuccinate lyase, EC 4.3.2.1
   N(omega)-(L-Arginino)succinate <=> Fumarate + L-argininium(1+)  (cytosol)
   Genes: 525341.3.peg.931

4. argininosuccinate synthase, reversible
   ATP + L-aspartate(1-) + L-citrulline <=> H+ + AMP + Diphosphate + N(omega)-(L-Arginino)succinate  (cytosol)
   Genes: 525341.3.peg.932

5. asparagine synthase (glutamine-hydrolysing), EC 6.3.5.4
   H2O + ATP + L-glutamine + L-aspartate(1-) => H+ + AMP + Diphosphate + L-glutamate(1-) + L-asparagine  (cytosol)
   Genes: 525341.3.peg.210

6. L-Asparagine amidohydrolase Alanine and aspartate metabolism / Cyanoamino acid metabolism / Nitrogen metabolism EC:3.5.1.1 EC:3.5.1.38
   H2O + L-asparagine => L-aspartate(1-) + Ammonium  (cytosol)
   Genes: 525341.3.peg.1165 or 525341.3.peg.385

7. asparagine synthetase, EC 6.3.1.1, 6.3.5.4
   ATP + L-aspartate(1-) + Ammonium => H+ + AMP + Diphosphate + L-asparagine  (cytosol)
   Genes: 525341.3.peg.377

8. L-aspartase, EC 4.3.1.1
   L-aspartate(1-) => Fumarate + Ammonium  (cytosol)
   Genes: 525341.3.peg.1401

9. aspartate transaminase, EC 2.6.1.1
   2-Oxoglutarate + L-aspartate(1-) <=> L-glutamate(1-) + Oxaloacetate  (cytosol)
   Genes: 525341.3.peg.405 or 525341.3.peg.415 or 525341.3.peg.642

Genes: 525341.3.peg.1787, 525341.3.peg.1044, 525341.3.peg.931, 525341.3.peg.932, 525341.3.peg.210, 525341.3.peg.377, 525341.3.peg.1401, 525341.3.peg.405, 525341.3.peg.415, 525341.3.peg.642, 525341.3.peg.1165, 525341.3.peg.385